# Phosphatidylethanolamine Biosynthesis PE(22:5(7Z,10Z,13Z,16Z,19Z)/20:1(11Z)) (PW133347)

Organism: Mus musculus
Category: Metabolic
Propagated by homology from PW016665

## Description
Phosphatidylethanolamines (PE) are a class of phospholipids that incorporate a phosphoric acid headgroup into a diacylglycerol backbone. They are the second most abundant phospholipid in eukaryotic cell membranes, and contrary to phosphatidylcholine, it is concentrated with phosphatidylserine in the cell membrane's inner leaflet. In Homo sapiens, there exist two phosphatidylethanolamine biosynthesis pathways. In the visualization, all enzymes that are dark green in colour are membrane-localized. The first pathway synthesizes phosphatidylethanolamine from ethanolamine via the Kennedy pathway. First, the cytosol-localized enzyme choline/ethanolamine kinase catalyzes the conversion of choline into phosphocholine. Second, choline-phosphate cytidylyltransferase, localized to the endoplasmic reticulum membrane, catalyzes the conversion of phosphocholine to CDP-choline. Last, choline/ethanolaminephosphotransferase catalyzes phosphatidylcholine biosynthesis from CDP-choline. It requires either magnesium or manganese ions as cofactors. Phosphatidylethanolamine is also synthesized from phosphatidylserine at the mitochondrial inner membrane by phosphatidylserine decarboxylase. Phosphatidylserine, itself, is synthesized using a base-exchange reaction with phosphatidylcholine. This reaction is catalyzed by phosphatidylserine synthase which is located in the endoplasmic reticulum membrane.

## Reactions among these elements
1. Ethanolamine + Adenosine triphosphate => O-Phosphoethanolamine + Adenosine diphosphate + Hydrogen Ion; catalysed by Choline/ethanolamine kinase (Chka)
2. Cytidine triphosphate + O-Phosphoethanolamine => Pyrophosphate + CDP-ethanolamine; catalysed by Ethanolamine-phosphate cytidylyltransferase (Pcyt2)
3. CDP-ethanolamine + DG(22:5(7Z,10Z,13Z,16Z,19Z)/20:1(11Z)/0:0) => Cytidine monophosphate + PE(22:5(7Z,10Z,13Z,16Z,19Z)/20:1(11Z)); catalysed by Choline/ethanolaminephosphotransferase
4. PC(22:5(7Z,10Z,13Z,16Z,19Z)/20:1(11Z)) + L-Serine => Choline + PS(22:5(7Z,10Z,13Z,16Z,19Z)/20:1(11Z)); catalysed by Phosphatidylserine synthase
5. PS(22:5(7Z,10Z,13Z,16Z,19Z)/20:1(11Z)) => PE(22:5(7Z,10Z,13Z,16Z,19Z)/20:1(11Z)) + Carbon dioxide; catalysed by Phosphatidylserine decarboxylase

## Proteins
Ethanolamine-phosphate cytidylyltransferase (Pcyt2, Q922E4)

## Metabolites
Adenosine diphosphate; Adenosine triphosphate; Carbon dioxide; CDP-ethanolamine; Choline; Cytidine monophosphate; Cytidine triphosphate; DG(22:5(7Z,10Z,13Z,16Z,19Z)/20:1(11Z)/0:0); Ethanolamine; Hydrogen Ion; L-Serine; O-Phosphoethanolamine; PC(22:5(7Z,10Z,13Z,16Z,19Z)/20:1(11Z)); PE(22:5(7Z,10Z,13Z,16Z,19Z)/20:1(11Z)); Phosphatidylcholine; PS(22:5(7Z,10Z,13Z,16Z,19Z)/20:1(11Z)); Pyrophosphate